One subsystem of output_orthofinder_from_sf301 (PaulineGHG/aucomana), a genome-scale metabolic model of an organism or community that the file does not name: 6 reactions and 8 genes.

1. enolase
   2-phospho-D-glycerate <=> H2O + phosphoenolpyruvate  (cytosol)
   Genes: ECIAI1_2887

2. pyruvate kinase I
   H+ + phosphoenolpyruvate + ADP => ATP + pyruvate  (cytosol)
   Genes: (ECIAI1_1927) or (ECIAI1_1728)

3. putative 2,3-bisphosphoglycerate-independent phosphoglycerate mutase
   2-phospho-D-glycerate <=> 3-phospho-D-glycerate  (cytosol)
   Genes: ECIAI1_3785

4. phosphoglycerate kinase
   3-phospho-D-glycerate + ATP <=> 3-phospho-D-glyceroyl phosphate + ADP  (cytosol)
   Genes: ECIAI1_3046

5. glyceraldehyde-3-phosphate dehydrogenase A
   D-glyceraldehyde 3-phosphate + phosphate + NAD+ <=> H+ + 3-phospho-D-glyceroyl phosphate + NADH  (cytosol)
   Genes: (ECIAI1_1843) or (ECIAI1_1411)

6. triosephosphate isomerase
   D-glyceraldehyde 3-phosphate <=> glycerone phosphate  (cytosol)
   Genes: ECIAI1_4124

Genes: ECIAI1_2887, ECIAI1_3785, ECIAI1_1843, ECIAI1_1411, ECIAI1_1927, ECIAI1_1728, ECIAI1_3046, ECIAI1_4124

Subsystem: glycerol degradation to butanol